One subsystem of 571933.10 (emmamglass/ProbioticsAndWomensHealth), a genome-scale metabolic model of Piscibacillus halophilus: 8 reactions and 10 genes.
The model file names no subsystems; reactions are grouped by the subsystem or pathway that their identifiers have in BiGG, VMH, KEGG or MetaCyc, so a group may be only a fragment of its pathway.
Gene identifiers with a prefix, such as rde:RD1_3871, appear to be sequence matches in KEGG and can belong to other species.

reaction | equation | compartment | EC | gene rule | PMID
limonene,NADPH:oxygen oxidoreductase | O2 + (+)-Limonene + NADPH + H+ -> Limonene oxide + H2O + NADP | cytosol | 1.14.13.107 | rde:RD1_3871 or sct:SCAT_0119 or mid:MIP_03607 or gpo:GPOL_c09000 | -
(S)-limonene,NADH:oxygen oxidoreductase | Limonene + NADH + O2 + H+ -> (4S)-Limonene-1,2-epoxide + H2O + NAD | cytosol | 1.14.13.107 | rde:RD1_3871 or sct:SCAT_0119 or mid:MIP_03607 or gpo:GPOL_c09000 | -
Limonene 1,2-Monooxygenase | NADH + O2 + H+ + (+)-Limonene -> H2O + NAD + Limonene oxide | cytosol | 1.14.13.107 | rde:RD1_3871 or sct:SCAT_0119 or mid:MIP_03607 or gpo:GPOL_c09000 | -
(S)-limonene,NADPH:oxygen oxidoreductase | NADPH + O2 + H+ + Limonene -> H2O + NADP + (4S)-Limonene-1,2-epoxide | cytosol | 1.14.13.107 | rde:RD1_3871 or sct:SCAT_0119 or mid:MIP_03607 or gpo:GPOL_c09000 | -
4-isopropenyl-7-methyloxepan-2-one lactonohydrolase | (4S,7R)-4-Isopropenyl-7-methyl-2-oxo-oxepanone + H2O -> (3S)-6-Hydroxy-3-isopropenyl-heptanoate + H+ | cytosol | 3.1.1.83 | lmoi:VV02_16325 | -
Aldehyde:NAD+ oxidoreductase | Perillaldehyde + H2O + NAD <-> Perillic acid + NADH + 2 H+ | cytosol | 1.2.1.3 | apak:AP3564_14975 or bha:BH0203 or vim:GWK91_06750 or sld:T261_0279 | -
cis-2-Methyl-5-isopropylhexa-2,5-dienoyl-CoA hydro-lyase | cis-2-Methyl-5-isopropylhexa-2,5-dienoyl-CoA + H2O <-> 3-Hydroxy-2,6-dimethyl-5-methylene-heptanoyl-CoA | cytosol | 4.2.1.17 | vil:CFK37_07180 | -
trans-2-Methyl-5-isopropylhexa-2,5-dienoyl-CoA hydro-lyase | trans-2-Methyl-5-isopropylhexa-2,5-dienoyl-CoA + H2O <-> 3-Hydroxy-2,6-dimethyl-5-methylene-heptanoyl-CoA | cytosol | 4.2.1.17 | vil:CFK37_07180 | -

Genes: rde:RD1_3871, sct:SCAT_0119, mid:MIP_03607, gpo:GPOL_c09000, lmoi:VV02_16325, apak:AP3564_14975, bha:BH0203, vim:GWK91_06750, sld:T261_0279, vil:CFK37_07180

Subsystem: Limonene and pinene degradation